Nicotinate and nicotinamide metabolism - Prochlorococcus marinus NATL2A
KEGG pathway pmn00760
Organism: Prochlorococcus marinus NATL2A (Prokaryotes > Bacteria > Cyanobacteriota > Prochlorococcus)
Derived from the reference map by orthology, which does not show that the pathway is active here.
Class: Metabolism > Metabolism of cofactors and vitamins

[NAD biosynthesis, aspartate => quinolinate => NAD (module M00115, complete in this genome)]
(1) L-Aspartate => Iminoaspartate. L-Aspartate + Oxygen <=> Iminoaspartate + Hydrogen peroxide (R00481, EC 1.4.3.16). Catalysed by L-aspartate oxidase: PMN2A_1468.
(2) Iminoaspartate => Quinolinate. Quinolinate + 2 H2O + Orthophosphate <=> Iminoaspartate + Glycerone phosphate (R04292, EC 2.5.1.72). Catalysed by quinolinate synthase: PMN2A_0112.
(3) Quinolinate => Nicotinate D-ribonucleotide. Nicotinate D-ribonucleotide + Diphosphate + CO2 <=> Quinolinate + 5-Phospho-alpha-D-ribose 1-diphosphate (R03348, EC 2.4.2.19). Catalysed by nicotinate-nucleotide pyrophosphorylase (carboxylating): PMN2A_1555.
(4) Nicotinate D-ribonucleotide <=> Deamino-NAD+. ATP + Nicotinate D-ribonucleotide <=> Diphosphate + Deamino-NAD+ (R03005, EC 2.7.7.18). Catalysed by nicotinate-nucleotide adenylyltransferase: PMN2A_0976.
(5) Deamino-NAD+ => NAD+. ATP + Deamino-NAD+ + L-Glutamine + H2O <=> AMP + Diphosphate + NAD+ + L-Glutamate (R00257, EC 6.3.5.1). Catalysed by NAD+ synthase (glutamine-hydrolysing): PMN2A_0977.

[Further reactions]
  Nicotinate D-ribonucleotide => Nicotinate D-ribonucleoside. Nicotinate D-ribonucleotide + H2O <=> Nicotinate D-ribonucleoside + Orthophosphate (R03346, EC 3.1.3.5). Catalysed by 5'/3'-nucleotidase: PMN2A_0837.
  Nicotinamide D-ribonucleotide <=> NAD+. ATP + Nicotinamide D-ribonucleotide <=> Diphosphate + NAD+ (R00137, EC 2.7.7.18). Catalysed by nicotinate-nucleotide adenylyltransferase: PMN2A_0976.
  NAD+ => NADP+. ATP + NAD+ <=> ADP + NADP+ (R00104, EC 2.7.1.23). Catalysed by NAD+ kinase: PMN2A_1523, PMN2A_0835.
  NAD+ <=> NADP+. NADPH + NAD+ + H+ <=> NADP+ + NADH + H+ (R13176, EC 7.1.1.1). Catalysed by proton-translocating NAD(P)+ transhydrogenase subunit alpha: PMN2A_0754, PMN2A_0755; proton-translocating NAD(P)+ transhydrogenase subunit beta: PMN2A_0753.
  Nicotinamide D-ribonucleotide => Nicotinamide-beta-riboside. Nicotinamide D-ribonucleotide + H2O <=> Nicotinamide-beta-riboside + Orthophosphate (R02323, EC 3.1.3.5). Catalysed by 5'/3'-nucleotidase: PMN2A_0837.

[Modules complete in this genome]
  NAD biosynthesis, aspartate => quinolinate => NAD (M00115)
